AGORA 1.03 Enterobacter hormaechei YT3: Methane metabolism
Organism: Enterobacter hormaechei YT3
3 reactions and 2 genes.

1. 6-phospho-3-hexuloisomerase
   D-arabino-6-Phospho-hex-3-ulose <=> D-Fructose 6-phosphate  (cytosol)
   Genes: g.31510.CDS.3369

2. formaldehyde dehydrogenase, EC 1.1.1, 1.1.1.284
   hydroxymethylglutathione + Nicotinamide adenine dinucleotide <=> S-formylglutathionate(1-) + proton + Nicotinamide adenine dinucleotide - reduced  (cytosol)
   Genes: g.31510.CDS.2455

3. S-(hydroxymethyl)glutathione:NADP+ oxidoreductase
   S-(hydroxymethyl)glutathione(1-) + Nicotinamide adenine dinucleotide phosphate <=> S-formylglutathionate(1-) + proton + Nicotinamide adenine dinucleotide phosphate - reduced  (cytosol)
   Genes: g.31510.CDS.2455